D-arabinose degradation II in an organism or community that the file does not name
Subsystem of output (mishakula-group/BioEMMA_article), a genome-scale metabolic model of an organism or community that the file does not name. It holds 4 reactions and 2 genes.

1. D-arabinose aldose-ketose-isomerase (rxn01152_c0), EC 5.3.1.3
   D-Arabinose ⇌ D-Ribulose  (cytosol)
   Genes: GJPNBCKF_00854

2. ATP:D-ribulose 5-phosphotransferase (rxn01114_c0), EC 2.7.1.16
   ATP + D-Ribulose → H+ + ADP + D-Ribulose5-phosphate  (cytosol)
   Genes: GJPNBCKF_01561

3. L-fucose aldose-ketose-isomerase (rxn02263_c0), EC 5.3.1.3
   L-Fucose ⇌ L-Fuculose  (cytosol)
   Genes: GJPNBCKF_00854

4. D-arabinose aldose-ketose-isomerase (rxn15227_c0), EC 5.3.1.3
   D-Arabinose ⇌ alpha-D-Ribulose  (cytosol)
   Genes: GJPNBCKF_00854

Genes: GJPNBCKF_01561, GJPNBCKF_00854